Fatty acid metabolism - Paracoccidioides brasiliensis
KEGG pathway pbn01212
Organism: Paracoccidioides brasiliensis (Eukaryotes > Fungi > Ascomycetes > Eurotiomycetes)
Derived from the reference map by orthology, which does not show that the pathway is active here.
Class: Pathway map

## Fatty acid biosynthesis, elongation (module M00083, complete in this genome)
Step 1: Acetyl-[acyl-carrier protein] + Malonyl-[acyl-carrier protein] => Acetoacetyl-[acp]. Acetyl-[acyl-carrier protein] + Malonyl-[acyl-carrier protein] <=> Acetoacetyl-[acp] + CO2 + Acyl-carrier protein (R04355, EC 2.3.1.179, 2.3.1.86). Catalysed by fatty acid synthase subunit alpha, fungi type: PADG_00254; 3-oxoacyl-[acyl-carrier-protein] synthase II: PADG_05367.
Step 2: Acetoacetyl-[acp] => (3R)-3-Hydroxybutanoyl-[acyl-carrier protein]. (3R)-3-Hydroxybutanoyl-[acyl-carrier protein] + NADP+ <=> Acetoacetyl-[acp] + NADPH + H+ (R04533, EC 1.1.1.100, 2.3.1.86). Catalysed by 3-oxoacyl-[acyl-carrier protein] reductase: PADG_00546, PADG_06721; fatty acid synthase subunit alpha, fungi type: PADG_00254.
Step 3: (3R)-3-Hydroxybutanoyl-[acyl-carrier protein] => But-2-enoyl-[acyl-carrier protein]. (3R)-3-Hydroxybutanoyl-[acyl-carrier protein] <=> But-2-enoyl-[acyl-carrier protein] + H2O (R04428, EC 2.3.1.86). Catalysed by fatty acid synthase subunit beta, fungi type: PADG_00255.
Step 4: But-2-enoyl-[acyl-carrier protein] => Butyryl-[acp]. Butyryl-[acp] + NADP+ <=> But-2-enoyl-[acyl-carrier protein] + NADPH + H+ (R04430, EC 2.3.1.86, 1.3.1.-). Catalysed by fatty acid synthase subunit beta, fungi type: PADG_00255; mitochondrial enoyl-[acyl-carrier protein] reductase / trans-2-enoyl-CoA reductase: PADG_00244, PADG_02837.
Step 5: Butyryl-[acp] + Malonyl-[acyl-carrier protein] => 3-Oxohexanoyl-[acp]. Butyryl-[acp] + Malonyl-[acyl-carrier protein] <=> 3-Oxohexanoyl-[acp] + CO2 + Acyl-carrier protein (R04952, EC 2.3.1.179, 2.3.1.86). Catalysed by fatty acid synthase subunit alpha, fungi type: PADG_00254; 3-oxoacyl-[acyl-carrier-protein] synthase II: PADG_05367.
Step 6: 3-Oxohexanoyl-[acp] => (3R)-3-Hydroxyhexanoyl-[acyl-carrier protein]. (3R)-3-Hydroxyhexanoyl-[acyl-carrier protein] + NADP+ <=> 3-Oxohexanoyl-[acp] + NADPH + H+ (R04953, EC 1.1.1.100, 2.3.1.86). Catalysed by 3-oxoacyl-[acyl-carrier protein] reductase: PADG_00546, PADG_06721; fatty acid synthase subunit alpha, fungi type: PADG_00254.
Step 7: (3R)-3-Hydroxyhexanoyl-[acyl-carrier protein] => trans-Hex-2-enoyl-[acp]. (3R)-3-Hydroxyhexanoyl-[acyl-carrier protein] <=> trans-Hex-2-enoyl-[acp] + H2O (R04954, EC 2.3.1.86). Catalysed by fatty acid synthase subunit beta, fungi type: PADG_00255.
Step 8: trans-Hex-2-enoyl-[acp] => Hexanoyl-[acp]. Hexanoyl-[acp] + NADP+ <=> trans-Hex-2-enoyl-[acp] + NADPH + H+ (R04956, EC 2.3.1.86, 1.3.1.-). Catalysed by fatty acid synthase subunit beta, fungi type: PADG_00255; mitochondrial enoyl-[acyl-carrier protein] reductase / trans-2-enoyl-CoA reductase: PADG_00244, PADG_02837.
Step 9: Hexanoyl-[acp] + Malonyl-[acyl-carrier protein] => 3-Oxooctanoyl-[acp]. Hexanoyl-[acp] + Malonyl-[acyl-carrier protein] <=> 3-Oxooctanoyl-[acp] + CO2 + Acyl-carrier protein (R04957, EC 2.3.1.179, 2.3.1.86). Catalysed by fatty acid synthase subunit alpha, fungi type: PADG_00254; 3-oxoacyl-[acyl-carrier-protein] synthase II: PADG_05367.
Step 10: 3-Oxooctanoyl-[acp] => (3R)-3-Hydroxyoctanoyl-[acyl-carrier protein]. (3R)-3-Hydroxyoctanoyl-[acyl-carrier protein] + NADP+ <=> 3-Oxooctanoyl-[acp] + NADPH + H+ (R04536, EC 1.1.1.100, 2.3.1.86). Catalysed by 3-oxoacyl-[acyl-carrier protein] reductase: PADG_00546, PADG_06721; fatty acid synthase subunit alpha, fungi type: PADG_00254.
Step 11: (3R)-3-Hydroxyoctanoyl-[acyl-carrier protein] => trans-Oct-2-enoyl-[acp]. (3R)-3-Hydroxyoctanoyl-[acyl-carrier protein] <=> trans-Oct-2-enoyl-[acp] + H2O (R04537, EC 2.3.1.86). Catalysed by fatty acid synthase subunit beta, fungi type: PADG_00255.
Step 12: trans-Oct-2-enoyl-[acp] => Octanoyl-[acp]. Octanoyl-[acp] + NADP+ <=> trans-Oct-2-enoyl-[acp] + NADPH + H+ (R04959, EC 2.3.1.86, 1.3.1.-). Catalysed by fatty acid synthase subunit beta, fungi type: PADG_00255; mitochondrial enoyl-[acyl-carrier protein] reductase / trans-2-enoyl-CoA reductase: PADG_00244, PADG_02837.
Step 13: Octanoyl-[acp] + Malonyl-[acyl-carrier protein] => 3-Oxodecanoyl-[acp]. Octanoyl-[acp] + Malonyl-[acyl-carrier protein] <=> 3-Oxodecanoyl-[acp] + CO2 + Acyl-carrier protein (R04960, EC 2.3.1.179, 2.3.1.86). Catalysed by fatty acid synthase subunit alpha, fungi type: PADG_00254; 3-oxoacyl-[acyl-carrier-protein] synthase II: PADG_05367.
Step 14: 3-Oxodecanoyl-[acp] => (3R)-3-Hydroxydecanoyl-[acyl-carrier protein]. (3R)-3-Hydroxydecanoyl-[acyl-carrier protein] + NADP+ <=> 3-Oxodecanoyl-[acp] + NADPH (R04534, EC 1.1.1.100, 2.3.1.86). Catalysed by 3-oxoacyl-[acyl-carrier protein] reductase: PADG_00546, PADG_06721; fatty acid synthase subunit alpha, fungi type: PADG_00254.
Step 15: (3R)-3-Hydroxydecanoyl-[acyl-carrier protein] => trans-Dec-2-enoyl-[acp]. (3R)-3-Hydroxydecanoyl-[acyl-carrier protein] <=> trans-Dec-2-enoyl-[acp] + H2O (R04535, EC 2.3.1.86). Catalysed by fatty acid synthase subunit beta, fungi type: PADG_00255.
Step 16: trans-Dec-2-enoyl-[acp] => Decanoyl-[acp]. Decanoyl-[acp] + NADP+ <=> trans-Dec-2-enoyl-[acp] + NADPH + H+ (R04962, EC 2.3.1.86, 1.3.1.-). Catalysed by fatty acid synthase subunit beta, fungi type: PADG_00255; mitochondrial enoyl-[acyl-carrier protein] reductase / trans-2-enoyl-CoA reductase: PADG_00244, PADG_02837.
Step 17: Decanoyl-[acp] + Malonyl-[acyl-carrier protein] => 3-Oxododecanoyl-[acp]. Decanoyl-[acp] + Malonyl-[acyl-carrier protein] <=> 3-Oxododecanoyl-[acp] + CO2 + Acyl-carrier protein (R04963, EC 2.3.1.179, 2.3.1.86). Catalysed by fatty acid synthase subunit alpha, fungi type: PADG_00254; 3-oxoacyl-[acyl-carrier-protein] synthase II: PADG_05367.
Step 18: 3-Oxododecanoyl-[acp] => (3R)-3-Hydroxydodecanoyl-[acyl-carrier protein]. (3R)-3-Hydroxydodecanoyl-[acyl-carrier protein] + NADP+ <=> 3-Oxododecanoyl-[acp] + NADPH + H+ (R04964, EC 1.1.1.100, 2.3.1.86). Catalysed by 3-oxoacyl-[acyl-carrier protein] reductase: PADG_00546, PADG_06721; fatty acid synthase subunit alpha, fungi type: PADG_00254.
Step 19: (3R)-3-Hydroxydodecanoyl-[acyl-carrier protein] => trans-Dodec-2-enoyl-[acp]. (3R)-3-Hydroxydodecanoyl-[acyl-carrier protein] <=> trans-Dodec-2-enoyl-[acp] + H2O (R04965, EC 2.3.1.86). Catalysed by fatty acid synthase subunit beta, fungi type: PADG_00255.
Step 20: trans-Dodec-2-enoyl-[acp] => Dodecanoyl-[acyl-carrier protein]. Dodecanoyl-[acyl-carrier protein] + NADP+ <=> trans-Dodec-2-enoyl-[acp] + NADPH + H+ (R04725, EC 2.3.1.86, 1.3.1.-). Catalysed by fatty acid synthase subunit beta, fungi type: PADG_00255; mitochondrial enoyl-[acyl-carrier protein] reductase / trans-2-enoyl-CoA reductase: PADG_00244, PADG_02837.
Step 21: Dodecanoyl-[acyl-carrier protein] + Malonyl-[acyl-carrier protein] => 3-Oxotetradecanoyl-[acp]. Dodecanoyl-[acyl-carrier protein] + Malonyl-[acyl-carrier protein] <=> 3-Oxotetradecanoyl-[acp] + CO2 + Acyl-carrier protein (R04726, EC 2.3.1.179, 2.3.1.86). Catalysed by fatty acid synthase subunit alpha, fungi type: PADG_00254; 3-oxoacyl-[acyl-carrier-protein] synthase II: PADG_05367.
Step 22: 3-Oxotetradecanoyl-[acp] => (3R)-3-Hydroxytetradecanoyl-[acyl-carrier protein]. (3R)-3-Hydroxytetradecanoyl-[acyl-carrier protein] + NADP+ <=> 3-Oxotetradecanoyl-[acp] + NADPH + H+ (R04566, EC 1.1.1.100, 2.3.1.86). Catalysed by 3-oxoacyl-[acyl-carrier protein] reductase: PADG_00546, PADG_06721; fatty acid synthase subunit alpha, fungi type: PADG_00254.
Step 23: (3R)-3-Hydroxytetradecanoyl-[acyl-carrier protein] => trans-Tetradec-2-enoyl-[acp]. (3R)-3-Hydroxytetradecanoyl-[acyl-carrier protein] <=> trans-Tetradec-2-enoyl-[acp] + H2O (R04568, EC 2.3.1.86). Catalysed by fatty acid synthase subunit beta, fungi type: PADG_00255.
Step 24: trans-Tetradec-2-enoyl-[acp] => Tetradecanoyl-[acp]. Tetradecanoyl-[acp] + NADP+ <=> trans-Tetradec-2-enoyl-[acp] + NADPH + H+ (R04967, EC 2.3.1.86, 1.3.1.-). Catalysed by fatty acid synthase subunit beta, fungi type: PADG_00255; mitochondrial enoyl-[acyl-carrier protein] reductase / trans-2-enoyl-CoA reductase: PADG_00244, PADG_02837.
Step 25: Tetradecanoyl-[acp] + Malonyl-[acyl-carrier protein] => 3-Oxohexadecanoyl-[acp]. Tetradecanoyl-[acp] + Malonyl-[acyl-carrier protein] <=> 3-Oxohexadecanoyl-[acp] + CO2 + Acyl-carrier protein (R04968, EC 2.3.1.179, 2.3.1.86). Catalysed by fatty acid synthase subunit alpha, fungi type: PADG_00254; 3-oxoacyl-[acyl-carrier-protein] synthase II: PADG_05367.
Step 26: 3-Oxohexadecanoyl-[acp] => (3R)-3-Hydroxypalmitoyl-[acyl-carrier protein]. (3R)-3-Hydroxypalmitoyl-[acyl-carrier protein] + NADP+ <=> 3-Oxohexadecanoyl-[acp] + NADPH + H+ (R04543, EC 1.1.1.100, 2.3.1.86). Catalysed by 3-oxoacyl-[acyl-carrier protein] reductase: PADG_00546, PADG_06721; fatty acid synthase subunit alpha, fungi type: PADG_00254.
Step 27: (3R)-3-Hydroxypalmitoyl-[acyl-carrier protein] => trans-Hexadec-2-enoyl-[acp]. (3R)-3-Hydroxypalmitoyl-[acyl-carrier protein] <=> trans-Hexadec-2-enoyl-[acp] + H2O (R04544, EC 2.3.1.86). Catalysed by fatty acid synthase subunit beta, fungi type: PADG_00255.
Step 28: trans-Hexadec-2-enoyl-[acp] => Hexadecanoyl-[acp]. Hexadecanoyl-[acp] + NADP+ <=> trans-Hexadec-2-enoyl-[acp] + NADPH + H+ (R04970, EC 2.3.1.86, 1.3.1.-). Catalysed by fatty acid synthase subunit beta, fungi type: PADG_00255; mitochondrial enoyl-[acyl-carrier protein] reductase / trans-2-enoyl-CoA reductase: PADG_00244, PADG_02837.

## Fatty acid biosynthesis, initiation (module M00082, complete in this genome)
Step 1: Acetyl-CoA => Malonyl-CoA. ATP + Acetyl-CoA + HCO3- <=> ADP + Orthophosphate + Malonyl-CoA (R00742, EC 6.4.1.2). Catalysed by acetyl-CoA carboxylase / biotin carboxylase 1: PADG_05327.
Step 2: Malonyl-CoA => Malonyl-[acyl-carrier protein]. Malonyl-CoA + Acyl-carrier protein <=> CoA + Malonyl-[acyl-carrier protein] (R01626, EC 2.3.1.39, 2.3.1.86). Catalysed by [acyl-carrier-protein] S-malonyltransferase: PADG_05195; fatty acid synthase subunit beta, fungi type: PADG_00255.
Step 3: From the substrate of step 1: Acetyl-CoA => Acetyl-[acyl-carrier protein]. Acetyl-CoA + Acyl-carrier protein <=> CoA + Acetyl-[acyl-carrier protein] (R01624, EC 2.3.1.86). Catalysed by fatty acid synthase subunit beta, fungi type: PADG_00255.
Step 4: Acetyl-[acyl-carrier protein] + Malonyl-[acyl-carrier protein] => Acetoacetyl-[acp]. Reaction R04355 (PADG_00254, PADG_05367), as in step 1 of module M00083.

## beta-Oxidation (module M00087, partly present)
Step 1: Palmitoyl-CoA => trans-Hexadec-2-enoyl-CoA. Palmitoyl-CoA + FAD <=> trans-Hexadec-2-enoyl-CoA + FADH2 (R01279, EC 1.3.3.6, 1.3.8.7). Catalysed by acyl-CoA oxidase: PADG_02991, PADG_05119, PADG_05120; acyl-CoA dehydrogenase: PADG_02244, PADG_06335.
Step 2: trans-Hexadec-2-enoyl-CoA <=> (S)-3-Hydroxyhexadecanoyl-CoA. (S)-3-Hydroxyhexadecanoyl-CoA <=> trans-Hexadec-2-enoyl-CoA + H2O (R04738, EC 4.2.1.17). Catalysed by enoyl-CoA hydratase: PADG_01209.
Step 3: (S)-3-Hydroxyhexadecanoyl-CoA <=> 3-Oxopalmitoyl-CoA. Reaction R04737. No gene is listed for this step.
Step 4: 3-Oxopalmitoyl-CoA <=> Tetradecanoyl-CoA + Acetyl-CoA. Tetradecanoyl-CoA + Acetyl-CoA <=> CoA + 3-Oxopalmitoyl-CoA (R03991, EC 2.3.1.16). Catalysed by acetyl-CoA acyltransferase 1: PADG_00382, PADG_01687, PADG_02789, PADG_03194.
Step 5: Tetradecanoyl-CoA => trans-Tetradec-2-enoyl-CoA. Tetradecanoyl-CoA + FAD <=> trans-Tetradec-2-enoyl-CoA + FADH2 (R03990, EC 1.3.3.6, 1.3.8.7). Catalysed by acyl-CoA oxidase: PADG_02991, PADG_05119, PADG_05120; acyl-CoA dehydrogenase: PADG_02244, PADG_06335.
Step 6: trans-Tetradec-2-enoyl-CoA <=> (S)-3-Hydroxytetradecanoyl-CoA. (S)-3-Hydroxytetradecanoyl-CoA <=> trans-Tetradec-2-enoyl-CoA + H2O (R04740, EC 4.2.1.17). Catalysed by enoyl-CoA hydratase: PADG_01209.
Step 7: (S)-3-Hydroxytetradecanoyl-CoA <=> 3-Oxotetradecanoyl-CoA. Reaction R04739. No gene is listed for this step.
Step 8: 3-Oxotetradecanoyl-CoA <=> Lauroyl-CoA + Acetyl-CoA. Lauroyl-CoA + Acetyl-CoA <=> CoA + 3-Oxotetradecanoyl-CoA (R03858, EC 2.3.1.16). Catalysed by acetyl-CoA acyltransferase 1: PADG_00382, PADG_01687, PADG_02789, PADG_03194.
Step 9: Lauroyl-CoA => 2-trans-Dodecenoyl-CoA. Lauroyl-CoA + FAD <=> 2-trans-Dodecenoyl-CoA + FADH2 (R03857, EC 1.3.3.6, 1.3.8.7). Catalysed by acyl-CoA oxidase: PADG_02991, PADG_05119, PADG_05120; acyl-CoA dehydrogenase: PADG_02244, PADG_06335.
Step 10: 2-trans-Dodecenoyl-CoA <=> (S)-3-Hydroxydodecanoyl-CoA. (S)-3-Hydroxydodecanoyl-CoA <=> 2-trans-Dodecenoyl-CoA + H2O (R04170, EC 4.2.1.17). Catalysed by enoyl-CoA hydratase: PADG_01209.
Step 11: (S)-3-Hydroxydodecanoyl-CoA <=> 3-Oxododecanoyl-CoA. Reaction R04741. No gene is listed for this step.
Step 12: 3-Oxododecanoyl-CoA <=> Decanoyl-CoA + Acetyl-CoA. Decanoyl-CoA + Acetyl-CoA <=> CoA + 3-Oxododecanoyl-CoA (R04742, EC 2.3.1.16). Catalysed by acetyl-CoA acyltransferase 1: PADG_00382, PADG_01687, PADG_02789, PADG_03194.
Step 13: Decanoyl-CoA => trans-Dec-2-enoyl-CoA. Decanoyl-CoA + FAD <=> trans-Dec-2-enoyl-CoA + FADH2 (R04754, EC 1.3.3.6, 1.3.8.7). Catalysed by acyl-CoA oxidase: PADG_02991, PADG_05119, PADG_05120; acyl-CoA dehydrogenase: PADG_02244, PADG_06335.
Step 14: trans-Dec-2-enoyl-CoA <=> (S)-Hydroxydecanoyl-CoA. (S)-Hydroxydecanoyl-CoA <=> trans-Dec-2-enoyl-CoA + H2O (R04744, EC 4.2.1.17). Catalysed by enoyl-CoA hydratase: PADG_01209.
Step 15: (S)-Hydroxydecanoyl-CoA <=> 3-Oxodecanoyl-CoA. Reaction R04743. No gene is listed for this step.
Step 16: 3-Oxodecanoyl-CoA <=> Octanoyl-CoA + Acetyl-CoA. Octanoyl-CoA + Acetyl-CoA <=> CoA + 3-Oxodecanoyl-CoA (R03778, EC 2.3.1.16). Catalysed by acetyl-CoA acyltransferase 1: PADG_00382, PADG_01687, PADG_02789, PADG_03194.
Step 17: Octanoyl-CoA => trans-Oct-2-enoyl-CoA. Octanoyl-CoA + FAD <=> trans-Oct-2-enoyl-CoA + FADH2 (R03777, EC 1.3.3.6, 1.3.8.7). Catalysed by acyl-CoA oxidase: PADG_02991, PADG_05119, PADG_05120; acyl-CoA dehydrogenase: PADG_02244, PADG_06335.
Step 18: trans-Oct-2-enoyl-CoA <=> (S)-3-Hydroxyoctanoyl-CoA. (S)-3-Hydroxyoctanoyl-CoA <=> trans-Oct-2-enoyl-CoA + H2O (R04746, EC 4.2.1.17). Catalysed by enoyl-CoA hydratase: PADG_01209.
Step 19: (S)-3-Hydroxyoctanoyl-CoA <=> 3-Oxooctanoyl-CoA. Reaction R04745. No gene is listed for this step.
Step 20: 3-Oxooctanoyl-CoA <=> Hexanoyl-CoA + Acetyl-CoA. Hexanoyl-CoA + Acetyl-CoA <=> CoA + 3-Oxooctanoyl-CoA (R04747, EC 2.3.1.16). Catalysed by acetyl-CoA acyltransferase 1: PADG_00382, PADG_01687, PADG_02789, PADG_03194.
Step 21: Hexanoyl-CoA => trans-Hex-2-enoyl-CoA. Hexanoyl-CoA + FAD <=> trans-Hex-2-enoyl-CoA + FADH2 (R04751, EC 1.3.3.6, 1.3.8.5, 1.3.8.7). Catalysed by acyl-CoA oxidase: PADG_02991, PADG_05119, PADG_05120; acyl-CoA dehydrogenase: PADG_02244, PADG_06335; short-chain 2-methylacyl-CoA dehydrogenase: PADG_06805.
Step 22: trans-Hex-2-enoyl-CoA <=> (S)-Hydroxyhexanoyl-CoA. (S)-Hydroxyhexanoyl-CoA <=> trans-Hex-2-enoyl-CoA + H2O (R04749, EC 4.2.1.17). Catalysed by enoyl-CoA hydratase: PADG_01209.
Step 23: (S)-Hydroxyhexanoyl-CoA <=> 3-Oxohexanoyl-CoA. Reaction R04748. No gene is listed for this step.
Step 24: 3-Oxohexanoyl-CoA <=> Butanoyl-CoA + Acetyl-CoA. Acetyl-CoA + Butanoyl-CoA <=> CoA + 3-Oxohexanoyl-CoA (R01177, EC 2.3.1.16, 2.3.1.9). Catalysed by acetyl-CoA C-acetyltransferase: PADG_02751, PADG_06382; acetyl-CoA acyltransferase 1: PADG_00382, PADG_01687, PADG_02789, PADG_03194.
Step 25: Butanoyl-CoA <=> Crotonoyl-CoA. Butanoyl-CoA + FAD <=> FADH2 + Crotonoyl-CoA (R01175, EC 1.3.3.6, 1.3.8.7). Catalysed by acyl-CoA oxidase: PADG_02991, PADG_05119, PADG_05120; acyl-CoA dehydrogenase: PADG_02244, PADG_06335; short-chain 2-methylacyl-CoA dehydrogenase: PADG_06805.
Step 26: Crotonoyl-CoA <=> (S)-3-Hydroxybutanoyl-CoA. (S)-3-Hydroxybutanoyl-CoA <=> Crotonoyl-CoA + H2O (R03026, EC 4.2.1.17). Catalysed by enoyl-CoA hydratase: PADG_01209.
Step 27: (S)-3-Hydroxybutanoyl-CoA <=> Acetoacetyl-CoA. Reaction R01975. No gene is listed for this step.
Step 28: Acetoacetyl-CoA <=> Acetyl-CoA. 2 Acetyl-CoA <=> CoA + Acetoacetyl-CoA (R00238, EC 2.3.1.16, 2.3.1.9). Catalysed by acetyl-CoA C-acetyltransferase: PADG_02751, PADG_06382; acetyl-CoA acyltransferase 1: PADG_00382, PADG_01687, PADG_02789, PADG_03194.

## beta-Oxidation, peroxisome, VLCFA (module M00861, partly present)
Step 1: (6Z,9Z,12Z,15Z,18Z,21Z)-Tetracosahexaenoyl-CoA => (2E,6Z,9Z,12Z,15Z,18Z,21Z)-Tetracosaheptaenoyl-CoA. (6Z,9Z,12Z,15Z,18Z,21Z)-Tetracosahexaenoyl-CoA + Oxygen <=> (2E,6Z,9Z,12Z,15Z,18Z,21Z)-Tetracosaheptaenoyl-CoA + Hydrogen peroxide (R07934, EC 1.3.3.6). Catalysed by acyl-CoA oxidase: PADG_02991, PADG_05119, PADG_05120.
Step 2: (2E,6Z,9Z,12Z,15Z,18Z,21Z)-Tetracosaheptaenoyl-CoA => (3R,6Z,9Z,12Z,15Z,18Z,21Z)-3-Hydroxytetracosahexaenoyl-CoA. Reaction R07935. No gene is listed for this step.
Step 3: (3R,6Z,9Z,12Z,15Z,18Z,21Z)-3-Hydroxytetracosahexaenoyl-CoA => (6Z,9Z,12Z,15Z,18Z,21Z)-3-Oxotetracosahexaenoyl-CoA. Reaction R07936. No gene is listed for this step.
Step 4: (6Z,9Z,12Z,15Z,18Z,21Z)-3-Oxotetracosahexaenoyl-CoA => (4Z,7Z,10Z,13Z,16Z,19Z)-Docosahexaenoyl-CoA. (4Z,7Z,10Z,13Z,16Z,19Z)-Docosahexaenoyl-CoA + Acetyl-CoA <=> CoA + (6Z,9Z,12Z,15Z,18Z,21Z)-3-Oxotetracosahexaenoyl-CoA (R07937, EC 2.3.1.16, 2.3.1.176). Catalysed by acetyl-CoA acyltransferase 1: PADG_00382, PADG_01687, PADG_02789, PADG_03194; sterol carrier protein 2: PADG_04543.
Step 5: New starting compound: (6Z,9Z,12Z,15Z,18Z)-Tetracosapentaenoyl-CoA => (2E,6Z,9Z,12Z,15Z,18Z)-Tetracosahexaenoyl-CoA. (6Z,9Z,12Z,15Z,18Z)-Tetracosapentaenoyl-CoA + Oxygen <=> (2E,6Z,9Z,12Z,15Z,18Z)-Tetracosahexaenoyl-CoA + Hydrogen peroxide (R07950, EC 1.3.3.6). Catalysed by acyl-CoA oxidase: PADG_02991, PADG_05119, PADG_05120.
Step 6: (2E,6Z,9Z,12Z,15Z,18Z)-Tetracosahexaenoyl-CoA => (3R,6Z,9Z,12Z,15Z,18Z)-3-Hydroxytetracosapentaenoyl-CoA. Reaction R07951. No gene is listed for this step.
Step 7: (3R,6Z,9Z,12Z,15Z,18Z)-3-Hydroxytetracosapentaenoyl-CoA => (6Z,9Z,12Z,15Z,18Z)-3-Oxotetracosapentaenoyl-CoA. Reaction R07952. No gene is listed for this step.
Step 8: (6Z,9Z,12Z,15Z,18Z)-3-Oxotetracosapentaenoyl-CoA => (4Z,7Z,10Z,13Z,16Z)-Docosapentaenoyl-CoA. (4Z,7Z,10Z,13Z,16Z)-Docosapentaenoyl-CoA + Acetyl-CoA <=> CoA + (6Z,9Z,12Z,15Z,18Z)-3-Oxotetracosapentaenoyl-CoA (R07953, EC 2.3.1.16, 2.3.1.176). Catalysed by acetyl-CoA acyltransferase 1: PADG_00382, PADG_01687, PADG_02789, PADG_03194; sterol carrier protein 2: PADG_04543.

## Further reactions
* trans-Hex-2-enoyl-CoA => Hexanoyl-CoA. trans-Hex-2-enoyl-CoA + NADPH + H+ <=> Hexanoyl-CoA + NADP+ (R06985, EC 1.3.1.38). Catalysed by mitochondrial enoyl-[acyl-carrier protein] reductase / trans-2-enoyl-CoA reductase: PADG_00244, PADG_02837.
* trans-Oct-2-enoyl-CoA => Octanoyl-CoA. Octanoyl-CoA + NADP+ <=> trans-Oct-2-enoyl-CoA + NADPH + H+ (R03776, EC 1.3.1.38). Catalysed by mitochondrial enoyl-[acyl-carrier protein] reductase / trans-2-enoyl-CoA reductase: PADG_00244, PADG_02837.
* trans-Dec-2-enoyl-CoA => Decanoyl-CoA. Decanoyl-CoA + NADP+ <=> trans-Dec-2-enoyl-CoA + NADPH + H+ (R04753, EC 1.3.1.38). Catalysed by mitochondrial enoyl-[acyl-carrier protein] reductase / trans-2-enoyl-CoA reductase: PADG_00244, PADG_02837.
* 2-trans-Dodecenoyl-CoA => Lauroyl-CoA. Lauroyl-CoA + NADP+ <=> 2-trans-Dodecenoyl-CoA + NADPH + H+ (R03856, EC 1.3.1.38). Catalysed by mitochondrial enoyl-[acyl-carrier protein] reductase / trans-2-enoyl-CoA reductase: PADG_00244, PADG_02837.
* trans-Tetradec-2-enoyl-CoA => Tetradecanoyl-CoA. Tetradecanoyl-CoA + NADP+ <=> trans-Tetradec-2-enoyl-CoA + NADPH + H+ (R03989, EC 1.3.1.38). Catalysed by mitochondrial enoyl-[acyl-carrier protein] reductase / trans-2-enoyl-CoA reductase: PADG_00244, PADG_02837.
* trans-Hexadec-2-enoyl-CoA => Palmitoyl-CoA. Palmitoyl-CoA + NADP+ <=> trans-Hexadec-2-enoyl-CoA + NADPH + H+ (R01278, EC 1.3.1.38). Catalysed by mitochondrial enoyl-[acyl-carrier protein] reductase / trans-2-enoyl-CoA reductase: PADG_00244, PADG_02837.
* Hexadecanoic acid => Palmitoyl-CoA. ATP + Hexadecanoic acid + CoA <=> AMP + Palmitoyl-CoA + Diphosphate (R01280, EC 6.2.1.3). Catalysed by long-chain-fatty-acid---CoA ligase: PADG_00434, PADG_06345, PADG_12430.
* Hexadecanoyl-[acp] => 3-Oxostearoyl-[acp]. Hexadecanoyl-[acp] + Malonyl-[acyl-carrier protein] <=> 3-Oxostearoyl-[acp] + Acyl-carrier protein + CO2 (R07762, EC 2.3.1.179, 2.3.1.199). Catalysed by 3-oxoacyl-[acyl-carrier-protein] synthase II: PADG_05367; fatty acid elongase 3: PADG_05751.
* 3-Oxostearoyl-[acp] => (3R)-3-Hydroxyoctadecanoyl-[acyl-carrier protein]. 3-Oxostearoyl-[acp] + NADPH + H+ <=> (3R)-3-Hydroxyoctadecanoyl-[acyl-carrier protein] + NADP+ (R07763, EC 1.1.1.100). Catalysed by 3-oxoacyl-[acyl-carrier protein] reductase: PADG_00546, PADG_06721.
* Hexadecanoyl-[acp] => Palmitoyl-CoA. Hexadecanoyl-[acp] + CoA <=> Palmitoyl-CoA + Acyl-carrier protein (R10700, EC 2.3.1.86). Catalysed by fatty acid synthase subunit beta, fungi type: PADG_00255.
* Palmitoyl-CoA => Hexadecanoic acid. Palmitoyl-CoA + H2O <=> CoA + Hexadecanoic acid (R01274, EC 3.1.2.22). Catalysed by palmitoyl-protein thioesterase: PADG_06155.
* Palmitoyl-CoA => 3-Oxostearoyl-CoA. Malonyl-CoA + Palmitoyl-CoA <=> 3-Oxostearoyl-CoA + CoA + CO2 (R07758, EC 2.3.1.199). Catalysed by fatty acid elongase 3: PADG_05751.
* 3-Oxostearoyl-CoA => 3-Hydroxyoctadecanoyl-CoA. 3-Oxostearoyl-CoA + NADPH + H+ <=> 3-Hydroxyoctadecanoyl-CoA + NADP+ (R07759, EC 1.1.1.330). Catalysed by 17beta-estradiol 17-dehydrogenase / very-long-chain 3-oxoacyl-CoA reductase: PADG_03198, PADG_07748.
* 3-Hydroxyoctadecanoyl-CoA => (2E)-Octadecenoyl-CoA. 3-Hydroxyoctadecanoyl-CoA <=> (2E)-Octadecenoyl-CoA + H2O (R07760, EC 4.2.1.134). Catalysed by very-long-chain (3R)-3-hydroxyacyl-CoA dehydratase: PADG_01997.
* (2E)-Octadecenoyl-CoA => Stearoyl-CoA. (2E)-Octadecenoyl-CoA + NADPH + H+ <=> Stearoyl-CoA + NADP+ (R07761, EC 1.3.1.93). Catalysed by very-long-chain enoyl-CoA reductase: PADG_01649.
* Links Stearoyl-CoA and Oleoyl-CoA. Stearoyl-CoA + 2 Ferrocytochrome b5 + Oxygen + 2 H+ <=> Oleoyl-CoA + 2 Ferricytochrome b5 + 2 H2O (R02222, EC 1.14.19.1). Catalysed by stearoyl-CoA desaturase (Delta-9 desaturase): PADG_03225.
* Links Oleoyl-CoA and Linoleoyl-CoA. Oleoyl-CoA + 2 Ferrocytochrome b5 + Oxygen + 2 H+ <=> Linoleoyl-CoA + 2 Ferricytochrome b5 + 2 H2O (R11043, EC 1.14.19.6). Catalysed by omega-6 fatty acid desaturase / acyl-lipid omega-6 desaturase (Delta-12 desaturase): PADG_07259.
* Malonate => Malonyl-CoA. ATP + Malonate + CoA <=> AMP + Diphosphate + Malonyl-CoA (R12300, EC 6.2.1.76, 6.2.1.-). Catalysed by malonyl-CoA/methylmalonyl-CoA synthetase: PADG_08572.

## Modules complete in this genome
* beta-Oxidation, acyl-CoA synthesis (M00086)
* Fatty acid elongation in endoplasmic reticulum (M00415)
* Fatty acid biosynthesis, initiation (M00082)
* Fatty acid biosynthesis, elongation (M00083)

## Related pathways
* Citrate cycle (TCA cycle)
